One subsystem of 1305849.3 (emmamglass/Bacterial_Pathogens_GENRE_Database), a genome-scale metabolic model of Enterococcus faecium Aus0085: 10 reactions and 17 genes.
The model file names no subsystems; reactions are grouped by the subsystem or pathway that their identifiers have in BiGG, VMH, KEGG or MetaCyc, so a group may be only a fragment of its pathway.
Identifiers like bsia:CWD84_02565 are KEGG genes, often of other species, which seem to stand in for this genome's matching genes.

1. 5-amino-6-(5-phosphoribitylamino)uracil phosphatase, EC 3.1.3.-, 3.1.3.104
   5-Amino-6--5-phosphoribitylaminouracil + H2O => 4--1-D-Ribitylamino-5-aminouracil + Phosphate  (cytosol)
   Genes: bsia:CWD84_02565 or efc:EFAU004_01297 or lali:LA20249_08940 or efc:EFAU004_02530 or erm:EYR00_04730 or ptl:AOT13_15145 or jeo:JMA_31950 or bmet:BMMGA3_09445 or vhl:BME96_13595 or ble:BleG1_2559 or rpln:B1209_25990

2. R09083, EC 1.13.11.79, 1.14.99.40
   O2 + FMNH2 => H2O + D-Erythrose4-phosphate + Dimethylbenzimidazole  (cytosol)
   Genes: rmb:K529_012535

3. GTP 7,8-8,9-dihydrolase (diphosphate-forming), EC 3.5.4.25
   3 H2O + GTP => PPi + Formate + 3 H+ + 2,5-Diamino-6-(5'-phosphoribosylamino)-4-pyrimidineone  (cytosol)
   Genes: arn:CGK93_10245

4. 2,5-Diamino-6-(5-Phospho-D-Ribitylamino)Pyrimidin-4(3H)-One:Nad+ 1'-Oxidoreductase, EC 1.1.1.302
   2,5-Diamino-6-(5'-phosphoribosylamino)-4-pyrimidineone + NADH + H+ <=> 2,5-diamino-6-ribitylamino-4(3H)-pyrimidinone 5'-phosphate + NAD  (cytosol)
   Genes: fai:FAD_1195

5. 2,5-Diamino-6-(5-Phospho-D-Ribitylamino)Pyrimidin-4(3H)-One:Nadp+ 1'-Oxidoreductase, EC 1.1.1.302
   NADPH + H+ + 2,5-Diamino-6-(5'-phosphoribosylamino)-4-pyrimidineone <=> NADP + 2,5-diamino-6-ribitylamino-4(3H)-pyrimidinone 5'-phosphate  (cytosol)
   Genes: fai:FAD_1195

6. FAD nucleotidohydrolase, EC 3.6.1.18, 3.6.1.9
   FAD + H2O => FMN + AMP + 2 H+  (cytosol)

7. Fmn Hydrolase, EC 3.1.3.-, 3.1.3.102, 3.1.3.2
   H2O + FMN => Riboflavin + Phosphate + H+  (cytosol)
   Genes: lali:LA20249_08940 or erm:EYR00_04730 or rpln:B1209_25990

8. ATP:riboflavin 5'-phosphotransferase, EC 2.7.1.26
   ATP + Riboflavin <=> ADP + FMN  (cytosol)
   Genes: efc:EFAU004_01710 or sbr:SY1_23010

9. ATP:FMN adenylyltransferase, EC 2.7.7.2
   ATP + FMN => FAD + PPi  (cytosol)
   Genes: efc:EFAU004_01710 or sbr:SY1_23010

10. CTP:riboflavin 5'-phosphotransferase, EC 2.7.1.161
   CTP + Riboflavin <=> FMN + CDP  (cytosol)
   Genes: ppac:PAP_07010

Subsystem: Riboflavin metabolism